A KEGG organism pathway
Organism: Brucella abortus BDW (Prokaryotes > Bacteria > Alphaproteobacteria > Brucella)
Genes are placed on KEGG's reference pathway by orthology. The organism may not use every step.

Reactions
* Chloroacetic acid => Glycolate. Chloroacetic acid + H2O <=> Glycolate + Hydrochloric acid (R05287, EC 3.8.1.2). Catalysed by 2-haloacid dehalogenase: dehII (DK48_1524).
* 4-Chlorocatechol => 5-Chloro-2-hydroxymuconic semialdehyde. 4-Chlorocatechol + Oxygen <=> 5-Chloro-2-hydroxymuconic semialdehyde (R05406, EC 1.13.11.2). Catalysed by catechol 2,3-dioxygenase: DK48_1258.

Name of this pathway: Chlorocyclohexane and chlorobenzene degradation - Brucella abortus BDW
KEGG pathway babb00361
Class: Metabolism > Xenobiotics biodegradation and metabolism
